hypotaurine degradation in an organism or community that the file does not name
Subsystem of bin1 (pavan-kumar-s/community_modelling), a genome-scale metabolic model of an organism or community that the file does not name. It holds 24 reactions and 25 genes.

- H2O + NADP + 2,5-Dioxopentanoate <=> 2 H+ + 2-Oxoglutarate + NADPH in the cytosol. 2,5-dioxopentanoate:NADP+ 5-oxidoreductase (EC 1.2.1.3, 1.1.1.70), encoded by NODE_1_898772_900193 or NODE_1_812523_814019 or NODE_1_1200312_1198969 or NODE_11_68682_67147 or NODE_18_38505_39989 or NODE_18_48292_49734 or NODE_2_64487_62970 or NODE_2_403450_401999 or NODE_2_480556_482028 or NODE_3_359885_358416 or NODE_3_53840_52395 or NODE_3_333738_335219 or NODE_5_69304_67850 or NODE_5_43685_45118 or NODE_7_271530_272981. KEGG R00264; MetaNetX MNXR106443.
- H2O + NAD + Acetaldehyde => 2 H+ + NADH + Acetate in the cytosol. Acetaldehyde:NAD+ oxidoreductase (EC 1.2.1.5), encoded by NODE_1_898760_900190 or NODE_1_812523_814019 or NODE_1_1200318_1198972 or NODE_1_904058_902646 or NODE_11_68682_67147 or NODE_18_38505_39989 or NODE_18_48292_49737 or NODE_2_64487_62970 or NODE_2_403450_401999 or NODE_2_480556_482028 or NODE_3_359894_358437 or NODE_3_53876_52401 or NODE_3_333738_335219 or NODE_5_69304_67850 or NODE_5_43760_45118. KEGG R00710; MetaNetX MNXR95749.
- 2 H+ + NADH + beta-Alanine <=> H2O + NAD + 3-Aminopropanal in the cytosol. 3-aminopropanal:NAD+ oxidoreductase (EC 1.2.1.5), encoded by NODE_1_898760_900190 or NODE_1_812523_814019 or NODE_1_1200318_1198972 or NODE_1_904058_902646 or NODE_11_68682_67147 or NODE_18_38505_39989 or NODE_18_48292_49737 or NODE_2_64487_62970 or NODE_2_403450_401999 or NODE_2_480556_482028 or NODE_3_359894_358437 or NODE_3_53876_52401 or NODE_3_333738_335219 or NODE_5_69304_67850 or NODE_5_43760_45118. KEGG R00904; MetaNetX MNXR95748.
- H2O + NAD + D-Glyceraldehyde => 2 H+ + NADH + Glycerate in the cytosol. D-Glyceraldehyde:NAD+ oxidoreductase (EC 1.2.1.3, 1.1.1.70), encoded by NODE_1_898772_900193 or NODE_1_812523_814019 or NODE_11_68682_67147 or NODE_18_38505_39989 or NODE_18_48292_49734 or NODE_2_64487_62970 or NODE_2_403450_401999 or NODE_2_480556_482028 or NODE_3_359885_358416 or NODE_3_53876_52401 or NODE_3_333738_335219 or NODE_5_69304_67850. KEGG R01752; MetaNetX MNXR100310.
- H2O + NADP + 4-Aminobutanal => 2 H+ + NADPH + GABA in the cytosol. 4-Aminobutyraldehyde:NAD+ oxidoreductase (EC 1.2.1.3, 1.1.1.70), encoded by NODE_1_898772_900193 or NODE_1_812523_814019 or NODE_11_68682_67147 or NODE_18_38505_39989 or NODE_18_48292_49734 or NODE_2_64487_62970 or NODE_2_403450_401999 or NODE_2_480556_482028 or NODE_3_359885_358416 or NODE_3_53876_52401 or NODE_3_333738_335219 or NODE_5_69304_67850. KEGG R01986; MetaNetX MNXR94991.
- H2O + NAD + 4-Aminobutanal => 2 H+ + NADH + GABA in the cytosol. 4-aminobutanal:NAD+ 1-oxidoreductase (EC 1.2.1.19, 1.5.1.35), encoded by NODE_1_898772_900193 or NODE_1_812523_814019 or NODE_11_68682_67147 or NODE_18_38505_39989 or NODE_18_48292_49734 or NODE_2_64487_62970 or NODE_2_403450_401999 or NODE_2_480556_482028 or NODE_3_359885_358416 or NODE_3_53876_52401 or NODE_3_333738_335219 or NODE_5_69304_67850. KEGG R02549; MetaNetX MNXR95191.
- H2O + NAD + Indoleacetaldehyde <=> 2 H+ + NADH + Indoleacetate in the cytosol. Indole-3-acetaldehyde:NAD+ oxidoreductase (EC 1.2.1.3, 1.1.1.70), encoded by NODE_1_898772_900193 or NODE_1_812523_814019 or NODE_11_68682_67147 or NODE_18_38505_39989 or NODE_18_48292_49734 or NODE_2_64487_62970 or NODE_2_403450_401999 or NODE_2_480556_482028 or NODE_3_359885_358416 or NODE_3_53876_52401 or NODE_3_333738_335219 or NODE_5_69304_67850. KEGG R02678; MetaNetX MNXR95744.
- H2O + NAD + 2-Propyn-1-al <=> 2 H+ + NADH + Propynoate in the cytosol. 2-Propyn-1-al:NAD+ oxidoreductase (EC 1.2.1.3, 1.1.1.70), encoded by NODE_1_898772_900193 or NODE_1_812523_814019 or NODE_11_68682_67147 or NODE_18_38505_39989 or NODE_18_48292_49734 or NODE_2_64487_62970 or NODE_2_403450_401999 or NODE_2_480556_482028 or NODE_3_359885_358416 or NODE_3_53876_52401 or NODE_3_333738_335219 or NODE_5_69304_67850. KEGG R02940; MetaNetX MNXR107839.
- 2 H2O + NAD + Glucurone => 3 H+ + NADH + D-Glucarate in the cytosol. D-Glucuronolactone:NAD+ oxidoreductase (EC 1.2.1.3, 1.1.1.70), encoded by NODE_1_898772_900193 or NODE_1_812523_814019 or NODE_11_68682_67147 or NODE_18_38505_39989 or NODE_18_48292_49734 or NODE_2_64487_62970 or NODE_2_403450_401999 or NODE_2_480556_482028 or NODE_3_359885_358416 or NODE_3_53876_52401 or NODE_3_333738_335219 or NODE_5_69304_67850. KEGG R02957; MetaNetX MNXR95753.
- H2O + NAD + 4-Trimethylammoniobutanal <=> 2 H+ + NADH + gamma-butyrobetaine in the cytosol. 4-Trimethylammoniobutanal:NAD+ 1-oxidoreductase (EC 1.2.1.3, 1.1.1.70), encoded by NODE_1_898772_900193 or NODE_1_812523_814019 or NODE_1_1200318_1198972 or NODE_11_68682_67147 or NODE_18_38505_39989 or NODE_18_48292_49734 or NODE_2_64487_62970 or NODE_2_403450_401999 or NODE_2_480556_482028 or NODE_3_359885_358416 or NODE_3_53840_52395 or NODE_3_333738_335219 or NODE_5_69304_67850 or NODE_5_43760_45118. KEGG R03283; MetaNetX MNXR108074.
- H2O + NAD + Protocatechuatealdehyde <=> 2 H+ + NADH + Homoprotocatechuate in the cytosol. 3,4-Dihydroxyphenylacetaldehyde:NAD+ oxidoreductase (EC 1.2.1.5), encoded by NODE_1_898769_900193 or NODE_1_812523_814019 or NODE_1_904058_902646 or NODE_1_1200318_1198972 or NODE_11_68682_67147 or NODE_18_38505_39989 or NODE_18_48292_49737 or NODE_2_64487_62970 or NODE_2_403450_401999 or NODE_2_480556_482028 or NODE_3_359912_358443 or NODE_3_53876_52401 or NODE_3_333738_335219 or NODE_5_69304_67850 or NODE_5_43760_45118. KEGG R03300; MetaNetX MNXR94831.
- H2O + NAD + 3-Oxo-2-methylpropanoate <=> 2 H+ + NADH + Methylmalonate in the cytosol. (S)-Methylmalonate semialdehyde:NAD+ oxidoreductase (EC 1.2.1.3, 1.1.1.70), encoded by NODE_1_898772_900193 or NODE_1_812523_814019 or NODE_11_68682_67147 or NODE_18_38505_39989 or NODE_18_48292_49734 or NODE_2_64487_62970 or NODE_2_403450_401999 or NODE_2_480556_482028 or NODE_3_359885_358416 or NODE_3_53876_52401 or NODE_3_333738_335219 or NODE_5_69304_67850.
- H2O + NAD + Imidazole acetaldehyde <=> 2 H+ + NADH + 4-Imidazoleacetate in the cytosol. Imidazole acetaldehyde:NAD+ oxidoreductase (EC 1.2.1.3, 1.1.1.70), encoded by NODE_1_898772_900193 or NODE_1_812523_814019 or NODE_11_68682_67147 or NODE_18_38505_39989 or NODE_18_48292_49734 or NODE_2_64487_62970 or NODE_2_403450_401999 or NODE_2_480556_482028 or NODE_3_359885_358416 or NODE_3_53876_52401 or NODE_3_333738_335219 or NODE_5_69304_67850. KEGG R04065; MetaNetX MNXR95745.
- H2O + NAD + 3alpha,7alpha-Dihydroxy-5beta-cholestan-26-al <=> 2 H+ + NADH + 3alpha,7alpha-Dihydroxy-5beta-cholestanate in the cytosol. 3alpha,7alpha-Dihydroxy-5beta-cholestan-26-al:NAD+ oxidoreductase (EC 1.2.1.3, 1.1.1.70), encoded by NODE_1_898772_900193 or NODE_1_812523_814019 or NODE_11_68682_67147 or NODE_18_38505_39989 or NODE_18_48292_49734 or NODE_2_64487_62970 or NODE_2_403450_401999 or NODE_2_480556_482028 or NODE_3_359885_358416 or NODE_3_53876_52401 or NODE_3_333738_335219 or NODE_5_69304_67850. KEGG R04506; MetaNetX MNXR108934.
- H2O + NAD + 3,4-Dihydroxymandelaldehyde <=> 2 H+ + NADH + Dihydroxymandelic acid in the cytosol. 3,4-Dihydroxymandelaldehyde:NAD+ oxidoreductase (EC 1.2.1.5), encoded by NODE_1_898760_900190 or NODE_1_812523_814019 or NODE_1_1200318_1198972 or NODE_1_904058_902646 or NODE_11_68682_67147 or NODE_18_38505_39989 or NODE_18_48292_49737 or NODE_2_64487_62970 or NODE_2_403450_401999 or NODE_2_480556_482028 or NODE_3_359894_358437 or NODE_3_53876_52401 or NODE_3_333738_335219 or NODE_5_69304_67850 or NODE_5_43760_45118. KEGG R04882; MetaNetX MNXR109188.
- H2O + NAD + 3-Methoxy-4-hydroxyphenylglycolaldehyde <=> 2 H+ + NADH + Vanillylmandelic acid in the cytosol. 3-Methoxy-4-hydroxyphenylglycolaldehyde:NAD+ oxidoreductase (EC 1.2.1.5), encoded by NODE_1_898760_900190 or NODE_1_812523_814019 or NODE_1_1200318_1198972 or NODE_1_904058_902646 or NODE_11_68682_67147 or NODE_18_38505_39989 or NODE_18_48292_49737 or NODE_2_64487_62970 or NODE_2_403450_401999 or NODE_2_480556_482028 or NODE_3_359894_358437 or NODE_3_53876_52401 or NODE_3_333738_335219 or NODE_5_69304_67850 or NODE_5_43760_45118. KEGG R04891; MetaNetX MNXR109196.
- H2O + NAD + 5-Hydroxyindoleacetaldehyde <=> 2 H+ + NADH + 5-Hydroxyindoleacetate in the cytosol. 5-Hydroxyindoleacetaldehyde:NAD+ oxidoreductase (EC 1.2.1.3, 1.1.1.70), encoded by NODE_1_898772_900193 or NODE_1_812523_814019 or NODE_11_68682_67147 or NODE_18_38505_39989 or NODE_18_48292_49734 or NODE_2_64487_62970 or NODE_2_403450_401999 or NODE_2_480556_482028 or NODE_3_359885_358416 or NODE_3_53876_52401 or NODE_3_333738_335219 or NODE_5_69304_67850. KEGG R04903; MetaNetX MNXR109205.
- H2O + NAD + N4-Acetylaminobutanal <=> 2 H+ + NADH + 4-Acetamidobutanoate in the cytosol. N4-Acetylaminobutanal:NAD+ oxidoreductase (EC 1.2.1.3, 1.1.1.70), encoded by NODE_1_898772_900193 or NODE_1_812523_814019 or NODE_11_68682_67147 or NODE_18_38505_39989 or NODE_18_48292_49734 or NODE_2_64487_62970 or NODE_2_403450_401999 or NODE_2_480556_482028 or NODE_3_359885_358416 or NODE_3_53876_52401 or NODE_3_333738_335219 or NODE_5_69304_67850. KEGG R05050; MetaNetX MNXR101805.
- H2O + NAD + 2-Chloroethanal <=> 2 H+ + NADH + Chloroacetic acid in the cytosol. Chloroacetaldehyde:NAD+ oxidoreductase (EC 1.2.1.3, 1.1.1.70), encoded by NODE_1_898772_900193 or NODE_1_812523_814019 or NODE_11_68682_67147 or NODE_18_38505_39989 or NODE_18_48292_49734 or NODE_2_64487_62970 or NODE_2_403450_401999 or NODE_2_480556_482028 or NODE_3_359885_358416 or NODE_3_53876_52401 or NODE_3_333738_335219 or NODE_5_69304_67850. KEGG R05286; MetaNetX MNXR109457.
- Pyruvate + Taurine <=> L-Alanine + Sulfoacetaldehyde in the cytosol. taurine:pyruvate aminotransferase (EC 2.6.1.77), encoded by NODE_2_482052_483404. KEGG R05652; MetaNetX MNXR109738.
- H2O + NAD + Perillaldehyde <=> 2 H+ + NADH + Perillic acid in the cytosol. Aldehyde:NAD+ oxidoreductase (EC 1.2.1.3, 1.1.1.70), encoded by NODE_1_898772_900193 or NODE_1_812523_814019 or NODE_11_68682_67147 or NODE_18_38505_39989 or NODE_18_48292_49734 or NODE_2_64487_62970 or NODE_2_403450_401999 or NODE_2_480556_482028 or NODE_3_359885_358416 or NODE_3_53876_52401 or NODE_3_333738_335219 or NODE_5_69304_67850. KEGG R06366; MetaNetX MNXR110183.
- H2O + NAD + octanal <=> 2 H+ + NADH + octanoate in the cytosol. 1-octanal dehydrogenase (NAD+) (EC 1.2.1.3, 1.1.1.70), encoded by NODE_1_898772_900193 or NODE_1_812523_814019 or NODE_11_68682_67147 or NODE_18_38505_39989 or NODE_18_48292_49734 or NODE_2_64487_62970 or NODE_2_403450_401999 or NODE_2_480556_482028 or NODE_3_359885_358416 or NODE_3_53876_52401 or NODE_3_333738_335219 or NODE_5_69304_67850. MetaNetX MNXR95760.
- H2O + NAD + 1-Octanal <=> 2 H+ + NADH + octanoate in the cytosol. fatty aldehyde dehydrogenase (EC 1.2.1.3, 1.1.1.70), encoded by NODE_1_898772_900193 or NODE_1_812523_814019 or NODE_11_68682_67147 or NODE_18_38505_39989 or NODE_18_48292_49734 or NODE_2_64487_62970 or NODE_2_403450_401999 or NODE_2_480556_482028 or NODE_3_359885_358416 or NODE_3_53876_52401 or NODE_3_333738_335219 or NODE_5_69304_67850.
- H2O + NAD + 3-Butyn-1-al <=> 2 H+ + NADH + 3-Butynoate in the cytosol. 3-Butyn-1-al:NAD+ oxidoreductase (EC 1.2.1.3, 1.1.1.70), encoded by NODE_1_898772_900193 or NODE_1_812523_814019 or NODE_11_68682_67147 or NODE_18_38505_39989 or NODE_18_48292_49734 or NODE_2_64487_62970 or NODE_2_403450_401999 or NODE_2_480556_482028 or NODE_3_359885_358416 or NODE_3_53876_52401 or NODE_3_333738_335219 or NODE_5_69304_67850.